AGORA2 Erysipelotrichaceae nov ERR2221343: Lysine metabolism
Organism: Erysipelotrichaceae nov ERR2221343
4 reactions and 3 genes.

reaction | equation | compartment | EC | gene rule | PMID
DAPDA: N-acetyl-L,L-diaminopimelate deacetylase | H2O + N6-Acetyl-LL-2,6-diaminoheptanedioate ⇌ LL-2,6-Diaminoheptanedioate + Acetate | cytosol | 3.5.1.47 | ERR2221343.contigs.RAST.CDS.1808 | -
DAPE: diaminopimelate epimerase | LL-2,6-Diaminoheptanedioate ⇌ meso-2,6-Diaminoheptanedioate | cytosol | 5.1.1.7 | ERR2221343.contigs.RAST.CDS.1806 | -
DAPDC: diaminopimelate decarboxylase | meso-2,6-Diaminoheptanedioate + H+ → CO2 + L-lysine | cytosol | 4.1.1.20 | ERR2221343.contigs.RAST.CDS.400 | -
L2A6ODs: L-2-Amino-6-oxopimelate conversion to 2,3,4,5-Tetrahydrodipicolinate (spontaneous) | L-2-Amino-6-oxopimelate → H2O + H+ + 2,3,4,5-Tetrahydrodipicolinate | cytosol | - | - | -